KBase model GCF_000828675.1: Pyrimidine metabolism
Organism: Thermotoga profunda AZM34c06
50 reactions and 30 genes.
The model file names no subsystems; reactions are grouped by the subsystem or pathway that their identifiers have in BiGG, VMH, KEGG or MetaCyc, so a group may be only a fragment of its pathway.

- ATP + CMP + H+ <-> ADP + CDP in the cytosol. ATP:CMP phosphotransferase (EC 2.7.4.14, 2.7.4.25), encoded by TSP02S_RS02785.
- ATP + H+ + dCMP <-> ADP + dCDP in the cytosol. ATP:dCMP phosphotransferase (EC 2.7.4.14, 2.7.4.25), encoded by TSP02S_RS02785.
- dCTP + Cytidine <-> CMP + H+ + dCDP in the cytosol. dCTP:cytidine 5'-phosphotransferase (EC 2.7.1.48), encoded by TSP02S_RS06550.
- Uridine + dCTP <-> H+ + UMP + dCDP in the cytosol. dCTP:uridine 5'-phosphotransferase (EC 2.7.1.48), encoded by TSP02S_RS06550.
- dATP + Uridine <-> H+ + UMP + dADP in the cytosol. dATP:uridine 5'-phosphotransferase (EC 2.7.1.48), encoded by TSP02S_RS06550.
- H2O + UDP-glucose <-> 2 H+ + Glucose-1-phosphate + UMP in the cytosol. UDP-glucose glucophosphohydrolase (EC 3.6.1.45, 3.6.1.8, 3.6.1.9), encoded by TSP02S_RS07060.
- Uridine + TTP <-> H+ + UMP + dTDP in the cytosol. dTTP:uridine 5'-phosphotransferase (EC 2.7.1.48), encoded by TSP02S_RS06550.
- H2O + UMP -> Phosphate + Uridine in the cytosol. Uridine 5'-monophosphate phosphohydrolase (EC 3.1.3.5), encoded by TSP02S_RS07060 and TSP02S_RS03750.
- UTP + Uridine <-> UDP + H+ + UMP in the cytosol. UTP:uridine 5'-phosphotransferase (EC 2.7.1.48), encoded by TSP02S_RS06550.
- dGTP + Uridine <-> H+ + UMP + dGDP in the cytosol. dGTP:uridine 5'-phosphotransferase (EC 2.7.1.48), encoded by TSP02S_RS06550.
- GTP + Uridine <-> GDP + H+ + UMP in the cytosol. GTP:uridine 5'-phosphotransferase (EC 2.7.1.48), encoded by TSP02S_RS06550 or TSP02S_RS09125.
- ATP + Uridine <-> ADP + H+ + UMP in the cytosol. ATP:uridine 5'-phosphotransferase (EC 2.7.1.48), encoded by TSP02S_RS06550 or TSP02S_RS09125.
- Uridine + dUTP <-> H+ + UMP + dUDP in the cytosol. dUTP:uridine 5'-phosphotransferase (EC 2.7.1.48), encoded by TSP02S_RS06550.
- ITP + Uridine <-> H+ + IDP + UMP in the cytosol. ITP:uridine 5'-phosphotransferase (EC 2.7.1.48), encoded by TSP02S_RS06550 or TSP02S_RS09125.
- ITP + Cytidine <-> CMP + H+ + IDP in the cytosol. ITP:cytidine 5'-phosphotransferase (EC 2.7.1.48), encoded by TSP02S_RS02785.
- ATP + H+ + UMP -> ADP + UDP in the cytosol. ATP:UMP phosphotransferase (EC 2.7.4.14, 2.7.4.22, 2.7.4.4), no gene assigned.
- dUTP + Cytidine <-> CMP + H+ + dUDP in the cytosol. dUTP:cytidine 5'-phosphotransferase (EC 2.7.1.48), encoded by TSP02S_RS06550.
- dGTP + Cytidine <-> CMP + H+ + dGDP in the cytosol. dGTP:cytidine 5'-phosphotransferase (EC 2.7.1.48), encoded by TSP02S_RS06550.
- Phosphate + Uridine <-> Uracil + Ribose 1-phosphate in the cytosol. Uridine:phosphate alpha-D-ribosyltransferase (EC 2.4.2.2, 2.4.2.3), encoded by TSP02S_RS06860 or (TSP02S_RS06705 and TSP02S_RS08875).
- Uracil + ribose-5-phosphate -> H2O + Pseudouridine 5'-phosphate in the cytosol. uracil hydro-lyase (adding D-ribose 5-phosphate;pseudouridine-5'-phosphate-forming) (EC 3.2.-.-, 4.2.1.70), encoded by (TSP02S_RS03655 and TSP02S_RS03245) or (TSP02S_RS03115 and TSP02S_RS06680 and TSP02S_RS06720).
- Uracil + PRPP -> PPi + H+ + UMP in the cytosol. UMP:diphosphate phospho-alpha-D-ribosyltransferase (EC 2.4.2.9), encoded by TSP02S_RS01750 and TSP02S_RS01470.
- Phosphate + Deoxyuridine <-> Uracil + deoxyribose-1-phosphate in the cytosol. deoxyuridine:orthophosphate 2-deoxy-D-ribosyltransferase (EC 2.4.2.1, 2.4.2.23, 2.4.2.3), encoded by TSP02S_RS03780 or TSP02S_RS06860.
- Phosphate + Cytidine <-> Cytosine + Ribose 1-phosphate in the cytosol. Cytidine:orthophosphate alpha-D-ribosyltransferase (EC 2.4.2.2), encoded by TSP02S_RS06860.
- TTP + Cytidine <-> CMP + H+ + dTDP in the cytosol. dTTP:cytidine 5'-phosphotransferase (EC 2.7.1.48), encoded by TSP02S_RS06550.
- ATP + H+ + dTMP <-> ADP + dTDP in the cytosol. ATP:dTMP phosphotransferase (EC 2.7.4.12, 2.7.4.13, 2.7.4.9), encoded by TSP02S_RS01830.
- dATP + Cytidine <-> CMP + H+ + dADP in the cytosol. dATP:cytidine 5'-phosphotransferase (EC 2.7.1.48), encoded by TSP02S_RS06550.
- H2O + dCMP -> Phosphate + Deoxycytidine in the cytosol. 2'-Deoxycytidine 5'-monophosphate phosphohydrolase (EC 3.1.3.-, 3.1.3.5), encoded by TSP02S_RS07060 and TSP02S_RS03750.
- H2O + H+ + Deoxycytidine -> NH3 + Deoxyuridine in the cytosol. Deoxycytidine aminohydrolase (EC 3.5.4.14, 3.5.4.5), encoded by TSP02S_RS05140.
- ATP + Deoxyuridine <-> ADP + H+ + dUMP in the cytosol. ATP:deoxyuridine 5'-phosphotransferase (EC 2.7.1.21), encoded by TSP02S_RS05730.
- H2O + dUMP -> Phosphate + Deoxyuridine in the cytosol. 2'-Deoxyuridine 5'-monophosphate phosphohydrolase (EC 3.1.3.5), encoded by (TSP02S_RS07060 and TSP02S_RS03750) or TSP02S_RS03640.
- 5-10-Methylenetetrahydrofolate + dUMP -> dTMP + Dihydrofolate in the cytosol. 5,10-Methylenetetrahydrofolate:dUMP C-methyltransferase (EC 2.1.1.45), no gene assigned.
- H2O + dTMP -> Phosphate + Thymidine in the cytosol. Thymidylate 5'-phosphohydrolase (EC 3.1.3.35, 3.1.3.5), encoded by TSP02S_RS07060 and TSP02S_RS03750.
- ATP + Thymidine <-> ADP + H+ + dTMP in the cytosol. ATP:thymidine 5'-phosphotransferase (EC 2.7.1.21), encoded by TSP02S_RS05730.
- H2O + H+ + dCMP -> NH3 + dUMP in the cytosol. dCMP aminohydrolase (EC 3.5.4.12), encoded by TSP02S_RS07400.
- H2O + S-Dihydroorotate <-> H+ + N-Carbamoyl-L-aspartate in the cytosol. (S)-Dihydroorotate amidohydrolase (EC 3.5.2.3), encoded by TSP02S_RS09900.
- H2O + CMP -> Phosphate + Cytidine in the cytosol. Cytidine-5'-monophosphate phosphohydrolase (EC 3.1.3.5, 3.1.3.91), encoded by TSP02S_RS07060 and TSP02S_RS03750.
- GTP + Cytidine <-> GDP + CMP + H+ in the cytosol. GTP:cytidine 5'-phosphotransferase (EC 2.7.1.-, 2.7.1.48), encoded by TSP02S_RS06550 or TSP02S_RS09125.
- ATP + Cytidine <-> ADP + CMP + H+ in the cytosol. ATP:cytidine 5'-phosphotransferase (EC 2.7.1.-, 2.7.1.213, 2.7.1.48), encoded by TSP02S_RS06550 or TSP02S_RS09125.
- UTP + Cytidine <-> UDP + CMP + H+ in the cytosol. UTP:cytidine 5'-phosphotransferase (EC 2.7.1.48), encoded by TSP02S_RS06550 or TSP02S_RS09125.
- H2O + H+ + Cytidine -> NH3 + Uridine in the cytosol. Cytidine aminohydrolase (EC 3.5.4.5), encoded by TSP02S_RS05140.
- H2O + ATP + L-Glutamine + UTP -> ADP + Phosphate + L-Glutamate + CTP + 2 H+ in the cytosol. UTP:L-glutamine amido-ligase (ADP-forming) (EC 6.3.4.2), encoded by TSP02S_RS07755.
- CTP + trdrd -> H2O + dCTP + trdox in the cytosol. 2'-Deoxyuridine 5'-triphosphate:oxydized-thioredoxin 2'-oxidoreductase (EC 1.17.4.2), encoded by TSP02S_RS01670.
- NADPH + H+ + trdox <-> NADP + trdrd in the cytosol. NADPH:oxidized-thioredoxin oxidoreductase (EC 1.6.4.5, 1.8.1.9), encoded by TSP02S_RS04500.
- UTP + trdrd -> H2O + dUTP + trdox in the cytosol. 2'-Deoxyuridine 5'-triphosphate:oxydized-thioredoxin 2'-oxidoreductase (EC 1.17.4.2), encoded by TSP02S_RS01670.
- ATP + NH3 + UTP <-> ADP + Phosphate + CTP + 2 H+ in the cytosol. UTP:ammonia ligase(ADP-forming) (EC 6.3.4.2), encoded by TSP02S_RS07755.
- H2O + 2 ATP + L-Glutamine + H2CO3 -> 2 ADP + Phosphate + L-Glutamate + 2 H+ + Carbamoylphosphate in the cytosol. hydrogen-carbonate:L-glutamine amido-ligase (ADP-forming, carbamate-phosphorylating) (EC 6.3.5.5), encoded by TSP02S_RS08705 and TSP02S_RS08700.
- L-Aspartate + Carbamoylphosphate -> Phosphate + H+ + N-Carbamoyl-L-aspartate in the cytosol. Carbamoyl-phosphate:L-aspartate carbamoyltransferase (EC 2.1.3.2), encoded by TSP02S_RS01415 or TSP02S_RS01415.
- O2 + S-Dihydroorotate -> H2O2 + Orotate in the cytosol. (S)-dihydroorotate:fumarate oxidoreductase (EC 1.3.3.1, 1.3.98.1), no gene assigned.
- PRPP + Orotate -> PPi + H+ + Orotidylic acid in the cytosol. Orotidine-5'-phosphate:diphosphate phospho-alpha-D-ribosyl-transferase (EC 2.4.2.10), encoded by TSP02S_RS09880.
- H+ + Orotidylic acid -> CO2 + UMP in the cytosol. orotidine-5'-phosphate carboxy-lyase (UMP-forming) (EC 4.1.1.23), encoded by TSP02S_RS09885.